One subsystem of SRR9220328.asm1 (Gibbons-Lab/2021_microbiome_course_data), a genome-scale metabolic model of an organism or community that the file does not name: 7 reactions and 9 genes.
The model file names no subsystems; reactions are grouped by the subsystem or pathway that their identifiers have in BiGG, VMH, KEGG or MetaCyc, so a group may be only a fragment of its pathway.

1. CHOLD3
   Choline + Nicotinamide adenine dinucleotide phosphate => Betaine aldehyde + H+ + Nicotinamide adenine dinucleotide phosphate - reduced  (cytosol)
   Genes: k141_32_88

2. Betaine-aldehyde dehydrogenase, EC 1.2.1.8
   Betaine aldehyde + H2O + Nicotinamide adenine dinucleotide => Glycine betaine + 2 H+ + Nicotinamide adenine dinucleotide - reduced  (cytosol)
   Genes: k141_1_21
   Rhea 15305, 15306; KEGG R02565; MetaNetX MNXR96237

3. L-cysteine, EC 4.2.1.22, 4.4.1.1
   Hydrogen sulfide + L-Serine <=> L-Cysteine + H2O  (cytosol)
   Genes: k141_58_4
   KEGG R00891; MetaNetX MNXR96986

4. Glycine-cleavage complex, EC 1.4.4.2
   Glycine + H+ + Lipoylprotein S2X => S Aminomethyldihydrolipoylprotein CH6NS2X + CO2  (cytosol)
   Genes: k141_41_202 or k141_78_50
   KEGG R03425; MetaNetX MNXR100067

5. 2-Oxobutanoate dehydrogenase, cytosolic
   2-Oxobutanoate + Coenzyme A + Nicotinamide adenine dinucleotide => CO2 + Nicotinamide adenine dinucleotide - reduced + Propanoyl-CoA  (cytosol)
   Genes: (k141_78_47 and k141_78_48 and k141_78_49) or (k141_78_47 and k141_78_48 and k141_78_49 and k141_78_50)
   Rhea 33223, 33224; MetaNetX MNXR102133

6. Serine racemase, EC 5.1.1.10, 5.1.1.18
   L-Serine <=> D-Serine  (cytosol)
   Genes: k141_32_125
   Rhea 10980, 10981; KEGG R00589; MetaNetX MNXR104348

7. ALAS
   Glycine + H+ + Succinyl-CoA <=> 5-Amino-4-oxopentanoate + CO2 + Coenzyme A  (cytosol)

Subsystem: Glycine, serine and threonine metabolism